2702.454 (emmamglass/bacterialvaginosis_interactions): Fructose and mannose metabolism
Organism: Gardnerella vaginalis
8 reactions and 8 genes.
The model file names no subsystems; reactions are grouped by the subsystem or pathway that their identifiers have in BiGG, VMH, KEGG or MetaCyc, so a group may be only a fragment of its pathway.
Identifiers like gvh:HMPREF9231_1338 are KEGG genes, often of other species, which seem to stand in for this genome's matching genes.

- D-fructose-1-phosphate <=> D-Glyceraldehyde + Glycerone-phosphate in the cytosol. D-Fructose 1-phosphate D-glyceraldehyde-3-phosphate-lyase (EC 4.1.2.13), encoded by gvh:HMPREF9231_1338.
- L-Fuculose1-phosphate <=> L-Lactaldehyde + Glycerone-phosphate in the cytosol. L-Fuculose-1-Phosphate Lactaldehyde-Lyase (EC 4.1.2.17), encoded by rpne:NCTC8284_00979.
- D-Mannose1-phosphate <=> D-mannose-6-phosphate in the cytosol. D-Mannose 6-phosphate 1,6-phosphomutase (EC 5.4.2.8), encoded by hea:HL652_03140.
- L-Fuconate => 2-Dehydro-3-deoxy-L-fuconate + H2O in the cytosol. L-Fuconate hydro-lyase (EC 4.2.1.68), encoded by gvh:HMPREF9231_0870.
- GTP + D-Mannose1-phosphate => GDP-mannose + PPi in the cytosol. Mannose-1-Phosphate Guanylyltransferase (EC 2.7.7.13), encoded by ful:C4N20_04100.
- ALPHA-D-GLUCOSE <=> D-Fructose in the cytosol. alpha-D-Glucose aldose-ketose-isomerase (EC 5.3.1.5), encoded by bad:BAD_0422.
- ATP + D-Fructose <=> 6-O-phosphonato-beta-D-fructofuranose + ADP + H+ in the cytosol. ATP:D-fructose 6-phosphotransferase (EC 2.7.1.1, 2.7.1.4), encoded by gvh:HMPREF9231_0350.
- L-Fucose + NAD <=> L-Fucono-1,5-lactone + NADH + H+ in the cytosol. L-fucose:NAD+ 1-oxidoreductase (EC 1.1.1.122), encoded by gvg:HMPREF0421_20694.